Cardiolipin Biosynthesis CL(i-13:0/i-21:0/i-20:0/18:2(9Z,11Z)) (SMP0060094, PW061041)

Organism: Homo sapiens
Category: Disease

Reactions
1. NADH + Dihydroxyacetone phosphate + Hydrogen Ion => NAD + Glycerol 3-phosphate; catalysed by Glycerol-3-phosphate dehydrogenase [NAD(+)], cytoplasmic (GPD1)
2. Isotridecanoyl-CoA + Glycerol 3-phosphate => Coenzyme A + LPA(i-13:0/0:0); catalysed by Glycerol-3-phosphate acyltransferase 1, mitochondrial (GPAM)
3. LPA(i-13:0/0:0) + Isoheneicosanoyl-CoA => Coenzyme A + PA(i-13:0/i-21:0); catalysed by 1-acyl-sn-glycerol-3-phosphate acyltransferase epsilon (AGPAT5)
4. Cytidine triphosphate + PA(i-13:0/i-21:0) => CDP-DG(i-13:0/i-21:0) + Pyrophosphate; catalysed by Phosphatidate cytidylyltransferase 2 (CDS2); EC 2.7.7.41
5. CDP-DG(i-13:0/i-21:0) + Glycerol 3-phosphate => Cytidine monophosphate + PGP(i-13:0/i-21:0); catalysed by CDP-diacylglycerol--glycerol-3-phosphate 3-phosphatidyltransferase, mitochondrial (PGS1); EC 2.7.8.5
6. PGP(i-13:0/i-21:0) + Water => PG(i-13:0/i-21:0) + Phosphate; catalysed by Phosphatidylglycerophosphatase and protein-tyrosine phosphatase 1 (PTPMT1)
7. CDP-DG(i-20:0/18:2(9Z,11Z)) + PG(i-13:0/i-21:0) => Cytidine monophosphate + CL(i-13:0/i-21:0/i-20:0/18:2(9Z,11Z)); catalysed by Cardiolipin synthase (CRLS1)

Linked pathways
Glycolysis via Dihydroxyacetone phosphate

Proteins
Phosphatidate cytidylyltransferase 2 (CDS2, O95674); Cardiolipin synthase (CRLS1, Q9UJA2); CDP-diacylglycerol--glycerol-3-phosphate 3-phosphatidyltransferase, mitochondrial (PGS1, Q32NB8); Glycerol-3-phosphate acyltransferase 1, mitochondrial (GPAM, Q9HCL2); Glycerol-3-phosphate dehydrogenase [NAD(+)], cytoplasmic (GPD1, P21695); Phosphatidylglycerophosphatase and protein-tyrosine phosphatase 1 (PTPMT1, Q8WUK0); 1-acyl-sn-glycerol-3-phosphate acyltransferase epsilon (AGPAT5, Q9NUQ2)

Metabolites
CDP-DG(i-13:0/i-21:0); CDP-DG(i-20:0/18:2(9Z,11Z)); CL(i-13:0/i-21:0/i-20:0/18:2(9Z,11Z)); Coenzyme A; Cytidine monophosphate; Cytidine triphosphate; Dihydroxyacetone phosphate; Glycerol 3-phosphate; Hydrogen Ion; Isoheneicosanoyl-CoA; Isotridecanoyl-CoA; LPA(i-13:0/0:0); NAD; NADH; PA(i-13:0/i-21:0); PG(i-13:0/i-21:0); PGP(i-13:0/i-21:0); Phosphate; Pyrophosphate; Water

Summary
Cardiolipin (CL) is an important component of the inner mitochondrial membrane where it constitutes about 20% of the total lipid composition. It is essential for the optimal function of numerous enzymes that are involved in mitochondrial energy metabolism. (Wikipedia) Cardiolipin biosynthesis occurs mainly in the mitochondria, but there also exists an alternative synthesis route for CDP-diacylglycerol that takes place in the endoplasmic reticulum. This second route may supplement this pathway. All membrane-localized enzymes are coloured dark green in the image. First, dihydroxyacetone phosphate (or glycerone phosphate) from glycolysis is used by the cytosolic enzyme glycerol-3-phosphate dehydrogenase [NAD(+)] to synthesize sn-glycerol 3-phosphate. Second, the mitochondrial outer membrane enzyme glycerol-3-phosphate acyltransferase esterifies an acyl-group to the sn-1 position of sn-glycerol 3-phosphate to form 1-acyl-sn-glycerol 3-phosphate (lysophosphatidic acid or LPA). Third, the enzyme 1-acyl-sn-glycerol-3-phosphate acyltransferase converts LPA into phosphatidic acid (PA or 1,2-diacyl-sn-glycerol 3-phosphate) by esterifying an acyl-group to the sn-2 position of the glycerol backbone. PA is then transferred to the inner mitochondrial membrane to continue cardiolipin synthesis. Fourth, magnesium-dependent phosphatidate cytidylyltransferase catalyzes the conversion of PA into CDP-diacylglycerol. Fifth, CDP-diacylglycerol--glycerol-3-phosphate 3-phosphatidyltransferase synthesizes phosphatidylglycerophosphate (PGP). Sixth, phosphatidylglycerophosphatase and protein-tyrosine phosphatase dephosphorylates PGP to form phosphatidylglycerol (PG). Last, cardiolipin synthase catalyzes the synthesis of cardiolipin by transferring a phosphatidyl group from a second CDP-diacylglycerol to PG. It requires a divalent metal cation cofactor. Newly synthesized cardiolipins undergo remodeling, a process carried out by the enzyme tafazzin. A mutated tafazzin gene disrupts this post-synthetic remodeling and causes Barth syndrome (BTHS), an X-linked human disease (PMID: 16973164). BTHS patients seem to lack acyl specificity and consequently, many potential cardiolipin species can exist (PMID: 16226238).

References
PMID 16678169, PMID 21173190, PMID 22409430, PMID 18238778, PMID 16460752, PMID 24549054, PMID 7772607, PMID 14702039, PMID 17974005